Drug metabolism - cytochrome P450 in Gardnerella vaginalis
Subsystem of 2702.170 (emmamglass/Gardnerella_Pangenome), a genome-scale metabolic model of Gardnerella vaginalis. It holds 4 reactions and 2 genes.
The model file names no subsystems; reactions are grouped by the subsystem or pathway that their identifiers have in BiGG, VMH, KEGG or MetaCyc, so a group may be only a fragment of its pathway.
Gene identifiers with a prefix, such as gvg:HMPREF0421_20841, appear to be sequence matches in KEGG and can belong to other species.

- 2-Phenyl-1,3-propanediol monocarbamate + NAD <-> 3-Carbamoyl-2-phenylpropionaldehyde + NADH + H+ in the cytosol. 2-phenyl-1,3-propanediol monocarbamate:NAD+ oxidoreductase (EC 1.1.1.1), encoded by gvg:HMPREF0421_20841.
- 4-Hydroxy-5-phenyltetrahydro-1,3-oxazin-2-one + NAD -> 5-Phenyl-1,3-oxazinane-2,4-dione + NADH + H+ in the cytosol. 4-hydroxy-5-phenyltetrahydro-1,3-oxazin-2-one:NAD+ oxidoreductase (EC 1.1.1.1), encoded by gvg:HMPREF0421_20841.
- Aldophosphamide + NADH + H+ <-> Alcophosphamide + NAD in the cytosol. alcophosphamide:NAD+ oxidoreductase (EC 1.1.1.1), encoded by gvg:HMPREF0421_20841.
- GSH + Aldophosphamide <-> 4-Glutathionyl cyclophosphamide + H2O in the cytosol. 4-Glutathionyl Cyclophosphamide Hydrolase (EC 2.5.1.18), encoded by abs:AZOBR_p1130155.

Genes: gvg:HMPREF0421_20841, abs:AZOBR_p1130155